iHsaEC21_clean (MSBIDynamics/HMPV-Host-VBOF): sporopollenin precursors biosynthesis
Organism: an organism or community that the file does not name
3 reactions and 19 genes.
The model file names no subsystems; reactions are grouped by the subsystem or pathway that their identifiers have in BiGG, VMH, KEGG or MetaCyc, so a group may be only a fragment of its pathway.

reaction | equation | compartment | EC | gene rule | PMID
RXN-16402 | 18-hydroxyoleate + Coenzyme A + ATP <-> 18-hydroxyoleoyl-CoA + Diphosphate + AMP | CCO-CYTOSOL | 6.2.1.3 | ACSBG1 or ACSBG2 or SLC27A2 or ACSL4 or ACSL6 or ACSL5 or ACSL3 or ACSL1 or SLC27A6 or SLC27A1 or SLC27A3 or ACSM1 or ACSM3 or ACSM2B or ACSM6 or ACSM2A or ACSM5 or ACSM4 | -
RXN-16401 | 18-hydroxystearate + Coenzyme A + ATP <-> 18-hydroxystearoyl-CoA + Diphosphate + AMP | CCO-CYTOSOL | 6.2.1.3 | ACSBG1 or ACSBG2 or SLC27A2 or ACSL4 or ACSL6 or ACSL5 or ACSL3 or ACSL1 or SLC27A6 or SLC27A1 or SLC27A3 or ACSM1 or ACSM3 or ACSM2B or ACSM6 or ACSM2A or ACSM5 or ACSM4 | -
RXN-12184 | 7-hydroxylaurate + Coenzyme A + ATP <-> 7-hydroxylauroyl-CoA + Diphosphate + AMP | CCO-CYTOSOL | 6.2.1.3 | ACSL3 or ACSL6 or ACSL5 or ACSL4 or FACL6 or ACSBG1 or ACSBG2 or SLC27A2 or ACSM4 or ACSM3 or ACSM2B or ACSL1 or ACSM1 or ACSM2A or ACSM5 or ACSM6 | -

Genes: ACSBG1, ACSBG2, SLC27A2, ACSL4, ACSL6, ACSL5, ACSL3, ACSL1, SLC27A6, SLC27A1, SLC27A3, ACSM1, ACSM3, ACSM2B, ACSM6, ACSM2A, ACSM5, ACSM4, FACL6